Bacteroides cellulosilyticus DSM 14838 (cgj-tang/MAMBO_MCMC_run): Respiration
Organism: Bacteroides cellulosilyticus DSM 14838
3 reactions and 13 genes.
The model file names no subsystems; reactions are grouped by the subsystem or pathway that their identifiers have in BiGG, VMH, KEGG or MetaCyc, so a group may be only a fragment of its pathway.

1. ATP synthase (four protons for one ATP) (ATPS4), EC 3.6.3.14
   ADP [cytosol] + 4 proton [extracellular] + hydrogenphosphate [cytosol] → ATP [cytosol] + Water [cytosol] + 3 proton [cytosol]
   Genes: 0000000.0.peg.4136 [g150] and 0000000.0.peg.4137 [g151] and 0000000.0.peg.4139 [g152] and 0000000.0.peg.4140 [g153] and 0000000.0.peg.4141 [g154] and 0000000.0.peg.4142 [g155] and 0000000.0.peg.4143 [g156] and 0000000.0.peg.4144 [g157]

2. hydrogen:ferredoxin oxidoreductase (HYD4), EC 1.12.7.2
   Reduced ferredoxin → Oxidized ferredoxin + Hydrogen  (cytosol)

3. Ammonia-forming cytochrome c nitrite reductase, periplasmic (Menaquinol) (NO2rPmq), EC 1.7.2.2
   2 proton [extracellular] + 3 Menaquinol 8 [cytosol] + Nitrite [extracellular] → 2 Water [extracellular] + 3 Menaquinone 8 [cytosol] + Ammonium [extracellular]
   Genes: BACCELL_02840 [g587] and BACCELL_02841 [g588] and BACCELL_02842 [g589] and BACCELL_02843 [g590] and BACCELL_02844 [g591]